One subsystem of sbicolor_plastidial_model_duplicated (samseaver/omic_amn_mm), a genome-scale metabolic model of an organism or community that the file does not name: 6 reactions and 4 genes.
The model file names no subsystems; reactions are grouped by the subsystem or pathway that their identifiers have in BiGG, VMH, KEGG or MetaCyc, so a group may be only a fragment of its pathway.

1. Branched-chain-amino-acid aminotransferase, EC 2.6.1.42
   L-Isoleucine + 2-Oxoglutarate -> L-Glutamate + 3MOP  (d0)
   Genes: Sobic.006G176600 or Sobic.001G305600 or Sobic.001G540100 or Sobic.001G447500

2. Branched-chain-amino-acid aminotransferase, EC 2.6.1.42
   L-Glutamate + 3MOP -> L-Isoleucine + 2-Oxoglutarate  (d0)

3. BRANCHED-CHAINAMINOTRANSFERLEU-RXN, EC 2.6.1.42, 2.6.1.6, 2.6.1.67
   L-Leucine + 2-Oxoglutarate -> L-Glutamate + 4MOP  (d0)
   Genes: Sobic.006G176600 or Sobic.001G305600 or Sobic.001G540100 or Sobic.001G447500

4. BRANCHED-CHAINAMINOTRANSFERLEU-RXN, EC 2.6.1.42, 2.6.1.6, 2.6.1.67
   L-Glutamate + 4MOP -> L-Leucine + 2-Oxoglutarate  (d0)

5. L-Valine:2-oxoglutarate aminotransferase, EC 2.6.1.42, 2.6.1.6
   L-Valine + 2-Oxoglutarate -> L-Glutamate + 3-Methyl-2-oxobutanoate  (d0)
   Genes: Sobic.006G176600 or Sobic.001G305600 or Sobic.001G540100 or Sobic.001G447500

6. L-Valine:2-oxoglutarate aminotransferase, EC 2.6.1.42, 2.6.1.6
   L-Glutamate + 3-Methyl-2-oxobutanoate -> L-Valine + 2-Oxoglutarate  (d0)

Subsystem: Valine, leucine and isoleucine degradation